SRR9274985.asm1 (Gibbons-Lab/2021_microbiome_course_data): Purine metabolism
Organism: an organism or community that the file does not name
11 reactions and 9 genes.
The model file names no subsystems; reactions are grouped by the subsystem or pathway that their identifiers have in BiGG, VMH, KEGG or MetaCyc, so a group may be only a fragment of its pathway.

- DGDP + H+ + Phosphoenolpyruvate -> DGTP + Pyruvate in the cytosol. DGTP:pyruvate 2-O-phosphotransferase, cytosol (EC 2.7.1.40), encoded by k141_77_51.
- ATP + Reduced FMN -> DATP + FMN C17H19N4O9P + H2O in the cytosol. ANTDR, encoded by k141_55_3.
- ADP + ATP + 4 H+ -> P1,P3-Bis(5-adenosyl) triphosphate + Diphosphate in the cytosol. AP3S, encoded by k141_90_5.
- H2O + P1,P3-Bis(5-adenosyl) triphosphate -> ADP + AMP + 5 H+ in the cytosol. TPHAP, no gene assigned.
- ATP + Deoxyguanosine -> ADP + DGMP + H+ in the cytosol. Deoxyguanosine kinase (EC 2.7.1.113, 2.7.1.145, 2.7.1.74), encoded by k141_31_29.
- ATP + GTP + 6 H+ -> AMP + PppGpp in the cytosol. GDPDPKE, encoded by k141_38_84 or k141_83_15.
- H2O + PppGpp -> 8 H+ + Phosphate + Guanosine 3',5'-bis(diphosphate) in the cytosol. GDTPR, encoded by k141_38_84 or k141_77_21.
- H2O + PppGpp -> GTP + 7 H+ + Diphosphate in the cytosol. PPGPPDPE, encoded by k141_83_15.
- Guanosine + H2O -> Guanine + D-Ribose in the cytosol. Ribosylpyrimidine nucleosidase (EC 3.2.2.1, 3.2.2.8), encoded by k141_62_18 or k141_68_28.
- Reduced FMN + GTP -> DGTP + FMN C17H19N4O9P + H2O in the cytosol. RNTR2_2, encoded by k141_55_3.
- DADP + H+ + Phosphoenolpyruvate -> DATP + Pyruvate in the cytosol. DATP:pyruvate O2-phosphotransferase Purine metabolism EC:2.7.1.40, encoded by k141_77_51.

Genes: k141_77_51, k141_55_3, k141_90_5, k141_31_29, k141_38_84, k141_83_15, k141_77_21, k141_62_18, k141_68_28